One subsystem of Mus musculus (BaloniLab/iMiceBrain), a genome-scale metabolic model of Mus musculus: 1676 reactions and 267 genes (part 10 of 10).

1548. Transport of 1-Eicosatrienoylglycerophosphocholine (Delta 11, 14, 17), Vescicular
   1-Eicosatrienoylglycerophosphocholine (Delta 11, 14, 17) [extracellular] -> 1-Eicosatrienoylglycerophosphocholine (Delta 11, 14, 17) [cytoplasm]

1549. Transport of 1-Heptadecanoylglycerophosphocholine
   H2O [cytoplasm] + ATP [cytoplasm] + 1-Heptadecanoylglycerophosphocholine [cytoplasm] -> ADP [cytoplasm] + H+ [cytoplasm] + Orthophosphate [cytoplasm] + 1-Heptadecanoylglycerophosphocholine [extracellular]
   Genes: Abcb4 or Abca1 or Atp8b1 or Atp8b2 or Atp10a

1550. Transport of 1-Heptadecanoylglycerophosphocholine, Vescicular
   1-Heptadecanoylglycerophosphocholine [extracellular] -> 1-Heptadecanoylglycerophosphocholine [cytoplasm]

1551. Transport of 1-Linoleoylglycerophosphocholine (Delta 9, 12)
   H2O [cytoplasm] + ATP [cytoplasm] + 1-Linoleoylglycerophosphocholine (Delta 9,12) [cytoplasm] -> ADP [cytoplasm] + H+ [cytoplasm] + Orthophosphate [cytoplasm] + 1-Linoleoylglycerophosphocholine (Delta 9,12) [extracellular]
   Genes: Abcb4 or Abca1 or Atp8b1 or Atp8b2 or Atp10a

1552. Transport of 1-Linoleoylglycerophosphocholine (Delta 9, 12), Vescicular
   1-Linoleoylglycerophosphocholine (Delta 9,12) [extracellular] -> 1-Linoleoylglycerophosphocholine (Delta 9,12) [cytoplasm]

1553. Transport of 1-Myristoylglycerophosphocholine
   H2O [cytoplasm] + ATP [cytoplasm] + 1-Myristoylglycerophosphocholine [cytoplasm] -> ADP [cytoplasm] + H+ [cytoplasm] + Orthophosphate [cytoplasm] + 1-Myristoylglycerophosphocholine [extracellular]
   Genes: Abcb4 or Abca1 or Atp8b1 or Atp8b2 or Atp10a

1554. Transport of 1-Myristoylglycerophosphocholine, Vescicular
   1-Myristoylglycerophosphocholine [extracellular] -> 1-Myristoylglycerophosphocholine [cytoplasm]

1555. Transport of 1-Pentadecanoylglycerophosphocholine, Sn1-Lpc (15:0)
   H2O [cytoplasm] + ATP [cytoplasm] + 1-Pentadecanoylglycerophosphocholine, Sn1-Lpc (15:0) [cytoplasm] -> ADP [cytoplasm] + H+ [cytoplasm] + Orthophosphate [cytoplasm] + 1-Pentadecanoylglycerophosphocholine, Sn1-Lpc (15:0) [extracellular]
   Genes: Abcb4 or Abca1 or Atp8b1 or Atp8b2 or Atp10a

1556. Transport of 1-Pentadecanoylglycerophosphocholine, Sn1-Lpc (15:0), Vescicular
   1-Pentadecanoylglycerophosphocholine, Sn1-Lpc (15:0) [extracellular] -> 1-Pentadecanoylglycerophosphocholine, Sn1-Lpc (15:0) [cytoplasm]

1557. Transport of 1-Octadeca-Trienoylglycerophosphocholine, Sn1-Lpc (18:3, Delta 9, 12, 15)
   H2O [cytoplasm] + ATP [cytoplasm] + 1-Octadeca-Trienoylglycerophosphocholine, Sn1-Lpc (18:3, Delta 9, 12, 15) [cytoplasm] -> ADP [cytoplasm] + H+ [cytoplasm] + Orthophosphate [cytoplasm] + 1-Octadeca-Trienoylglycerophosphocholine, Sn1-Lpc (18:3, Delta 9, 12, 15) [extracellular]
   Genes: Abcb4 or Abca1 or Atp8b1 or Atp8b2 or Atp10a

1558. Transport of 1-Octadeca-Trienoylglycerophosphocholine, Sn1-Lpc (18:3, Delta 9, 12, 15), Vescicular
   1-Octadeca-Trienoylglycerophosphocholine, Sn1-Lpc (18:3, Delta 9, 12, 15) [extracellular] -> 1-Octadeca-Trienoylglycerophosphocholine, Sn1-Lpc (18:3, Delta 9, 12, 15) [cytoplasm]

1559. Transport of 1-Octadeca-Trienoylglycerophosphocholine, Sn1-Lpc (18:3, Delta 6, 9, 12)
   H2O [cytoplasm] + ATP [cytoplasm] + 1-Octadeca-Trienoylglycerophosphocholine, Sn1-Lpc (18:3, Delta 6, 9, 12) [cytoplasm] -> ADP [cytoplasm] + H+ [cytoplasm] + Orthophosphate [cytoplasm] + 1-Octadeca-Trienoylglycerophosphocholine, Sn1-Lpc (18:3, Delta 6, 9, 12) [extracellular]
   Genes: Abcb4 or Abca1 or Atp8b1 or Atp8b2 or Atp10a

1560. Transport of 1-Octadeca-Trienoylglycerophosphocholine, Sn1-Lpc (18:3, Delta 6, 9, 12), Vescicular
   1-Octadeca-Trienoylglycerophosphocholine, Sn1-Lpc (18:3, Delta 6, 9, 12) [extracellular] -> 1-Octadeca-Trienoylglycerophosphocholine, Sn1-Lpc (18:3, Delta 6, 9, 12) [cytoplasm]

1561. Transport of 1-NoNADecanoylglycerophosphocholine, Sn1-Lpc (19:0)
   H2O [cytoplasm] + ATP [cytoplasm] + 1-Nonadecanoylglycerophosphocholine, Sn1-Lpc (19:0) [cytoplasm] -> ADP [cytoplasm] + H+ [cytoplasm] + Orthophosphate [cytoplasm] + 1-Nonadecanoylglycerophosphocholine, Sn1-Lpc (19:0) [extracellular]
   Genes: Abcb4 or Abca1 or Atp8b1 or Atp8b2 or Atp10a

1562. Transport of 1-NoNADecanoylglycerophosphocholine, Sn1-Lpc (19:0), Vescicular
   1-Nonadecanoylglycerophosphocholine, Sn1-Lpc (19:0) [extracellular] -> 1-Nonadecanoylglycerophosphocholine, Sn1-Lpc (19:0) [cytoplasm]

1563. Transport of 1-Eicosenoylglycerophosphocholine (Delta 11) , Sn1-Lpc (20:1)
   H2O [cytoplasm] + ATP [cytoplasm] + 1-Eicosenoylglycerophosphocholine (Delta 11) ,Sn1-Lpc (20:1) [cytoplasm] -> ADP [cytoplasm] + H+ [cytoplasm] + Orthophosphate [cytoplasm] + 1-Eicosenoylglycerophosphocholine (Delta 11) ,Sn1-Lpc (20:1) [extracellular]
   Genes: Abcb4 or Abca1 or Atp8b1 or Atp8b2 or Atp10a

1564. Transport of 1-Eicosenoylglycerophosphocholine (Delta 11) , Sn1-Lpc (20:1), Vescicular
   1-Eicosenoylglycerophosphocholine (Delta 11) ,Sn1-Lpc (20:1) [extracellular] -> 1-Eicosenoylglycerophosphocholine (Delta 11) ,Sn1-Lpc (20:1) [cytoplasm]

1565. Transport of 1-Dihomo-Linolenoylglycerophosphocholine (20:3, Delta 8, 11, 14), Lysopc A C20:3
   H2O [cytoplasm] + ATP [cytoplasm] + 1-Dihomo-Linolenoylglycerophosphocholine (20:3, Delta 8, 11, 14), Lysopc A C20:3 [cytoplasm] -> ADP [cytoplasm] + H+ [cytoplasm] + Orthophosphate [cytoplasm] + 1-Dihomo-Linolenoylglycerophosphocholine (20:3, Delta 8, 11, 14), Lysopc A C20:3 [extracellular]
   Genes: Abcb4 or Abca1 or Atp8b1 or Atp8b2 or Atp10a

1566. Transport of 1-Dihomo-Linolenoylglycerophosphocholine (20:3, Delta 8, 11, 14), Lysopc A C20:3, Vescicular
   1-Dihomo-Linolenoylglycerophosphocholine (20:3, Delta 8, 11, 14), Lysopc A C20:3 [extracellular] -> 1-Dihomo-Linolenoylglycerophosphocholine (20:3, Delta 8, 11, 14), Lysopc A C20:3 [cytoplasm]

1567. Transport of 1-Eicosatetraenoylglycerophosphocholine (Delta 8, 11, 14, 17), Sn1-Lpc (20:4)
   H2O [cytoplasm] + ATP [cytoplasm] + 1-Eicosatetraenoylglycerophosphocholine (Delta 8, 11, 14, 17), Sn1-Lpc (20:4) [cytoplasm] -> ADP [cytoplasm] + H+ [cytoplasm] + Orthophosphate [cytoplasm] + 1-Eicosatetraenoylglycerophosphocholine (Delta 8, 11, 14, 17), Sn1-Lpc (20:4) [extracellular]
   Genes: Abcb4 or Abca1 or Atp8b1 or Atp8b2 or Atp10a

1568. Transport of 1-Eicosatetraenoylglycerophosphocholine (Delta 8, 11, 14, 17), Sn1-Lpc (20:4), Vescicular
   1-Eicosatetraenoylglycerophosphocholine (Delta 8, 11, 14, 17), Sn1-Lpc (20:4) [extracellular] -> 1-Eicosatetraenoylglycerophosphocholine (Delta 8, 11, 14, 17), Sn1-Lpc (20:4) [cytoplasm]

1569. Transport of 1-Eicosapentenoylglycerophosphocholine (Delta 5, 8, 11, 14, 17), Sn1-Lpc (20:5)
   H2O [cytoplasm] + ATP [cytoplasm] + 1-Eicosapentenoylglycerophosphocholine (Delta 5, 8, 11, 14, 17), Sn1-Lpc (20:5) [cytoplasm] -> ADP [cytoplasm] + H+ [cytoplasm] + Orthophosphate [cytoplasm] + 1-Eicosapentenoylglycerophosphocholine (Delta 5, 8, 11, 14, 17), Sn1-Lpc (20:5) [extracellular]
   Genes: Abcb4 or Abca1 or Atp8b1 or Atp8b2 or Atp10a

1570. Transport of 1-Eicosapentenoylglycerophosphocholine (Delta 5, 8, 11, 14, 17), Sn1-Lpc (20:5), Vescicular
   1-Eicosapentenoylglycerophosphocholine (Delta 5, 8, 11, 14, 17), Sn1-Lpc (20:5) [extracellular] -> 1-Eicosapentenoylglycerophosphocholine (Delta 5, 8, 11, 14, 17), Sn1-Lpc (20:5) [cytoplasm]

1571. Transport of 1-Docosatetraenoylglycerophosphocholine (Delta 7, 10, 13, 16), Sn1-Lpc (22:4)
   H2O [cytoplasm] + ATP [cytoplasm] + 1-Docosatetraenoylglycerophosphocholine (Delta 7, 10, 13, 16), Sn1-Lpc (22:4) [cytoplasm] -> ADP [cytoplasm] + H+ [cytoplasm] + Orthophosphate [cytoplasm] + 1-Docosatetraenoylglycerophosphocholine (Delta 7, 10, 13, 16), Sn1-Lpc (22:4) [extracellular]
   Genes: Abcb4 or Abca1 or Atp8b1 or Atp8b2 or Atp10a

1572. Transport of 1-Docosatetraenoylglycerophosphocholine (Delta 7, 10, 13, 16), Sn1-Lpc (22:4), Vescicular
   1-Docosatetraenoylglycerophosphocholine (Delta 7, 10, 13, 16), Sn1-Lpc (22:4) [extracellular] -> 1-Docosatetraenoylglycerophosphocholine (Delta 7, 10, 13, 16), Sn1-Lpc (22:4) [cytoplasm]

1573. Transport of 1-Docosapentenoylglycerophosphocholine (Delta 7, 10, 13, 16, 19), Sn1-Lpc (22:5)-W3
   H2O [cytoplasm] + ATP [cytoplasm] + 1-Docosapentenoylglycerophosphocholine (Delta 7, 10, 13, 16, 19), Sn1-Lpc (22:5)-W3 [cytoplasm] -> ADP [cytoplasm] + H+ [cytoplasm] + Orthophosphate [cytoplasm] + 1-Docosapentenoylglycerophosphocholine (Delta 7, 10, 13, 16, 19), Sn1-Lpc (22:5)-W3 [extracellular]
   Genes: Abcb4 or Abca1 or Atp8b1 or Atp8b2 or Atp10a

1574. Transport of 1-Docosapentenoylglycerophosphocholine (Delta 7, 10, 13, 16, 19), Sn1-Lpc (22:5)-W3, Vescicular
   1-Docosapentenoylglycerophosphocholine (Delta 7, 10, 13, 16, 19), Sn1-Lpc (22:5)-W3 [extracellular] -> 1-Docosapentenoylglycerophosphocholine (Delta 7, 10, 13, 16, 19), Sn1-Lpc (22:5)-W3 [cytoplasm]

1575. Transport of 1-Docosapentenoylglycerophosphocholine (Delta 4, 7, 10, 13, 16), Sn1-Lpc (22:5)-W6
   H2O [cytoplasm] + ATP [cytoplasm] + 1-Docosapentenoylglycerophosphocholine (Delta 4, 7, 10, 13, 16), Sn1-Lpc (22:5)-W6 [cytoplasm] -> ADP [cytoplasm] + H+ [cytoplasm] + Orthophosphate [cytoplasm] + 1-Docosapentenoylglycerophosphocholine (Delta 4, 7, 10, 13, 16), Sn1-Lpc (22:5)-W6 [extracellular]
   Genes: Abcb4 or Abca1 or Atp8b1 or Atp8b2 or Atp10a

1576. Transport of 1-Docosapentenoylglycerophosphocholine (Delta 4, 7, 10, 13, 16), Sn1-Lpc (22:5)-W6, Vescicular
   1-Docosapentenoylglycerophosphocholine (Delta 4, 7, 10, 13, 16), Sn1-Lpc (22:5)-W6 [extracellular] -> 1-Docosapentenoylglycerophosphocholine (Delta 4, 7, 10, 13, 16), Sn1-Lpc (22:5)-W6 [cytoplasm]

1577. Transport of 1-Lignocericylglycerophosphocholine (24:0), Lysopc A C24
   H2O [cytoplasm] + ATP [cytoplasm] + 1-Lignocericylglycerophosphocholine (24:0), Lysopc A C24 [cytoplasm] -> ADP [cytoplasm] + H+ [cytoplasm] + Orthophosphate [cytoplasm] + 1-Lignocericylglycerophosphocholine (24:0), Lysopc A C24 [extracellular]
   Genes: Abcb4 or Abca1 or Atp8b1 or Atp8b2 or Atp10a

1578. Transport of 1-Lignocericylglycerophosphocholine (24:0), Lysopc A C24, Vescicular
   1-Lignocericylglycerophosphocholine (24:0), Lysopc A C24 [extracellular] -> 1-Lignocericylglycerophosphocholine (24:0), Lysopc A C24 [cytoplasm]

1579. Transport of 1-Oleoylglycerophosphocholine (Delta 9)
   H2O [cytoplasm] + ATP [cytoplasm] + 1-Oleoylglycerophosphocholine (Delta 9) [cytoplasm] -> ADP [cytoplasm] + H+ [cytoplasm] + Orthophosphate [cytoplasm] + 1-Oleoylglycerophosphocholine (Delta 9) [extracellular]
   Genes: Abcb4 or Abca1 or Atp8b1 or Atp8b2 or Atp10a

1580. Transport of 1-Oleoylglycerophosphocholine (Delta 9), Vescicular
   1-Oleoylglycerophosphocholine (Delta 9) [extracellular] -> 1-Oleoylglycerophosphocholine (Delta 9) [cytoplasm]

1581. Transport of 1-Palmitoleoylglycerophosphocholine (Delta 9)
   H2O [cytoplasm] + ATP [cytoplasm] + 1-Palmitoleoylglycerophosphocholine (Delta 9) [cytoplasm] -> ADP [cytoplasm] + H+ [cytoplasm] + Orthophosphate [cytoplasm] + 1-Palmitoleoylglycerophosphocholine (Delta 9) [extracellular]
   Genes: Abcb4 or Abca1 or Atp8b1 or Atp8b2 or Atp10a

1582. Transport of 1-Palmitoleoylglycerophosphocholine (Delta 9), Vescicular
   1-Palmitoleoylglycerophosphocholine (Delta 9) [extracellular] -> 1-Palmitoleoylglycerophosphocholine (Delta 9) [cytoplasm]

1583. Transport of 1-Stearoylglycerophosphocholine
   H2O [cytoplasm] + ATP [cytoplasm] + 1-Stearoylglycerophosphocholine [cytoplasm] -> ADP [cytoplasm] + H+ [cytoplasm] + Orthophosphate [cytoplasm] + 1-Stearoylglycerophosphocholine [extracellular]
   Genes: Abcb4 or Abca1 or Atp8b1 or Atp8b2 or Atp10a

1584. Transport of 1-Stearoylglycerophosphocholine, Vescicular
   1-Stearoylglycerophosphocholine [extracellular] -> 1-Stearoylglycerophosphocholine [cytoplasm]

1585. Transport of 1-Didecanoylglycerophosphoethanolamine (C12:0 Pe)
   H2O [cytoplasm] + ATP [cytoplasm] + 1-Didecanoylglycerophosphoethanolamine (C12:0 Pe) [cytoplasm] -> ADP [cytoplasm] + H+ [cytoplasm] + Orthophosphate [cytoplasm] + 1-Didecanoylglycerophosphoethanolamine (C12:0 Pe) [extracellular]
   Genes: Atp11a or Atp11c

1586. Transport of 1-Didecanoylglycerophosphoethanolamine (C12:0 Pe), Vescicular
   1-Didecanoylglycerophosphoethanolamine (C12:0 Pe) [extracellular] -> 1-Didecanoylglycerophosphoethanolamine (C12:0 Pe) [cytoplasm]

1587. Transport of 1-Tridecanoylglycerophosphoethanolamine (C13:0 Pe)
   H2O [cytoplasm] + ATP [cytoplasm] + 1-Tridecanoylglycerophosphoethanolamine (C13:0 Pe) [cytoplasm] -> ADP [cytoplasm] + H+ [cytoplasm] + Orthophosphate [cytoplasm] + 1-Tridecanoylglycerophosphoethanolamine (C13:0 Pe) [extracellular]
   Genes: Atp11a or Atp11c

1588. Transport of 1-Tridecanoylglycerophosphoethanolamine (C13:0 Pe), Vescicular
   1-Tridecanoylglycerophosphoethanolamine (C13:0 Pe) [extracellular] -> 1-Tridecanoylglycerophosphoethanolamine (C13:0 Pe) [cytoplasm]

1589. Transport of 1-Myristoylglycerophosphoethanolamine (C14:0 Pe)
   H2O [cytoplasm] + ATP [cytoplasm] + 1-Myristoylglycerophosphoethanolamine (C14:0 Pe) [cytoplasm] -> ADP [cytoplasm] + H+ [cytoplasm] + Orthophosphate [cytoplasm] + 1-Myristoylglycerophosphoethanolamine (C14:0 Pe) [extracellular]
   Genes: Atp11a or Atp11c

1590. Transport of 1-Myristoylglycerophosphoethanolamine (C14:0 Pe), Vescicular
   1-Myristoylglycerophosphoethanolamine (C14:0 Pe) [extracellular] -> 1-Myristoylglycerophosphoethanolamine (C14:0 Pe) [cytoplasm]

1591. Transport of 1-Pentadecanoylglycerophosphoethanolamine (C15:0 Pe)
   H2O [cytoplasm] + ATP [cytoplasm] + 1-Pentadecanoylglycerophosphoethanolamine (C15:0 Pe) [cytoplasm] -> ADP [cytoplasm] + H+ [cytoplasm] + Orthophosphate [cytoplasm] + 1-Pentadecanoylglycerophosphoethanolamine (C15:0 Pe) [extracellular]
   Genes: Atp11a or Atp11c

1592. Transport of 1-Pentadecanoylglycerophosphoethanolamine (C15:0 Pe), Vescicular
   1-Pentadecanoylglycerophosphoethanolamine (C15:0 Pe) [extracellular] -> 1-Pentadecanoylglycerophosphoethanolamine (C15:0 Pe) [cytoplasm]

1593. Transport of 1-Hexadecenoylglycerophosphoethanolamine (C16:1 Pe, Delta 9)
   H2O [cytoplasm] + ATP [cytoplasm] + 1-Hexadecenoylglycerophosphoethanolamine (C16:1 Pe, Delta 9) [cytoplasm] -> ADP [cytoplasm] + H+ [cytoplasm] + Orthophosphate [cytoplasm] + 1-Hexadecenoylglycerophosphoethanolamine (C16:1 Pe, Delta 9) [extracellular]
   Genes: Atp11a or Atp11c

1594. Transport of 1-Hexadecenoylglycerophosphoethanolamine (C16:1 Pe, Delta 9), Vescicular
   1-Hexadecenoylglycerophosphoethanolamine (C16:1 Pe, Delta 9) [extracellular] -> 1-Hexadecenoylglycerophosphoethanolamine (C16:1 Pe, Delta 9) [cytoplasm]

1595. Transport of 1-Heptadecanoylglycerophosphoethanolamine (C17:0 Pe)
   H2O [cytoplasm] + ATP [cytoplasm] + 1-Heptadecanoylglycerophosphoethanolamine (C17:0 Pe) [cytoplasm] -> ADP [cytoplasm] + H+ [cytoplasm] + Orthophosphate [cytoplasm] + 1-Heptadecanoylglycerophosphoethanolamine (C17:0 Pe) [extracellular]
   Genes: Atp11a or Atp11c

1596. Transport of 1-Heptadecanoylglycerophosphoethanolamine (C17:0 Pe), Vescicular
   1-Heptadecanoylglycerophosphoethanolamine (C17:0 Pe) [extracellular] -> 1-Heptadecanoylglycerophosphoethanolamine (C17:0 Pe) [cytoplasm]

1597. 1-Eicosatrienoylglycerophosphoethanolamine (Delta 11, 14, 17), Lpe (20:3)
   H2O [cytoplasm] + ATP [cytoplasm] + 1-Eicosatrienoylglycerophosphoethanolamine (Delta 11, 14, 17), Lpe (20:3) [cytoplasm] -> ADP [cytoplasm] + H+ [cytoplasm] + Orthophosphate [cytoplasm] + 1-Eicosatrienoylglycerophosphoethanolamine (Delta 11, 14, 17), Lpe (20:3) [extracellular]
   Genes: Atp11a or Atp11c

1598. 1-Eicosatrienoylglycerophosphoethanolamine (Delta 11, 14, 17), Lpe (20:3), Vescicular
   1-Eicosatrienoylglycerophosphoethanolamine (Delta 11, 14, 17), Lpe (20:3) [extracellular] -> 1-Eicosatrienoylglycerophosphoethanolamine (Delta 11, 14, 17), Lpe (20:3) [cytoplasm]

1599. Transport of 1-Docosahexenoylglyceroethanolamine (Delta 4, 7, 10, 13, 16, 19), Lpe (22:6)
   H2O [cytoplasm] + ATP [cytoplasm] + 1-Docosahexenoylglyceroethanolamine (Delta 4, 7, 10, 13, 16, 19), Lpe (22:6) [cytoplasm] -> ADP [cytoplasm] + H+ [cytoplasm] + Orthophosphate [cytoplasm] + 1-Docosahexenoylglyceroethanolamine (Delta 4, 7, 10, 13, 16, 19), Lpe (22:6) [extracellular]
   Genes: Atp11a or Atp11c

1600. Transport of 1-Docosahexenoylglyceroethanolamine (Delta 4, 7, 10, 13, 16, 19), Lpe (22:6), Vescicular
   1-Docosahexenoylglyceroethanolamine (Delta 4, 7, 10, 13, 16, 19), Lpe (22:6) [extracellular] -> 1-Docosahexenoylglyceroethanolamine (Delta 4, 7, 10, 13, 16, 19), Lpe (22:6) [cytoplasm]

1601. Transport of 2-Linoleoylglycerophosphoethanolamine
   H2O [cytoplasm] + ATP [cytoplasm] + 2-Linoleoylglycerophosphoethanolamine [cytoplasm] -> ADP [cytoplasm] + H+ [cytoplasm] + Orthophosphate [cytoplasm] + 2-Linoleoylglycerophosphoethanolamine [extracellular]
   Genes: Atp11a or Atp11c

1602. Transport of 2-Linoleoylglycerophosphoethanolamine, Vescicular
   2-Linoleoylglycerophosphoethanolamine [extracellular] -> 2-Linoleoylglycerophosphoethanolamine [cytoplasm]

1603. Transport of 1-Arachidonoyl-Sn-Glycero-3-Phosphoethanolamine
   H2O [cytoplasm] + ATP [cytoplasm] + 1-Arachidonoyl-Sn-Glycero-3-Phosphoethanolamine [cytoplasm] -> ADP [cytoplasm] + H+ [cytoplasm] + Orthophosphate [cytoplasm] + 1-Arachidonoyl-Sn-Glycero-3-Phosphoethanolamine [extracellular]
   Genes: Atp11a or Atp11c

1604. Transport of 1-Arachidonoyl-Sn-Glycero-3-Phosphoethanolamine, Vescicular
   1-Arachidonoyl-Sn-Glycero-3-Phosphoethanolamine [extracellular] -> 1-Arachidonoyl-Sn-Glycero-3-Phosphoethanolamine [cytoplasm]

1605. Transport of 1-Dihomo-Linolenoylglycerophosphoethanolamine (20:3, Delta 8, 11, 14)
   H2O [cytoplasm] + ATP [cytoplasm] + 1-Dihomo-Linolenoylglycerophosphoethanolamine (20:3, Delta 8, 11, 14) [cytoplasm] -> ADP [cytoplasm] + H+ [cytoplasm] + Orthophosphate [cytoplasm] + 1-Dihomo-Linolenoylglycerophosphoethanolamine (20:3, Delta 8, 11, 14) [extracellular]
   Genes: Atp11a or Atp11c

1606. Transport of 1-Dihomo-Linolenoylglycerophosphoethanolamine (20:3, Delta 8, 11, 14), Vescicular
   1-Dihomo-Linolenoylglycerophosphoethanolamine (20:3, Delta 8, 11, 14) [extracellular] -> 1-Dihomo-Linolenoylglycerophosphoethanolamine (20:3, Delta 8, 11, 14) [cytoplasm]

1607. Transport of 1-Linoleoylglycerophosphoethanolamine (Delta 9, 12)
   H2O [cytoplasm] + ATP [cytoplasm] + 1-Linoleoylglycerophosphoethanolamine (Delta 9,12) [cytoplasm] -> ADP [cytoplasm] + H+ [cytoplasm] + Orthophosphate [cytoplasm] + 1-Linoleoylglycerophosphoethanolamine (Delta 9,12) [extracellular]
   Genes: Atp11a or Atp11c

1608. Transport of 1-Linoleoylglycerophosphoethanolamine (Delta 9, 12), Vescicular
   1-Linoleoylglycerophosphoethanolamine (Delta 9,12) [extracellular] -> 1-Linoleoylglycerophosphoethanolamine (Delta 9,12) [cytoplasm]

1609. Transport of 1-Palmitoylglycerophosphoethanolamine
   H2O [cytoplasm] + ATP [cytoplasm] + 1-Palmitoylglycerophosphoethanolamine [cytoplasm] -> ADP [cytoplasm] + H+ [cytoplasm] + Orthophosphate [cytoplasm] + 1-Palmitoylglycerophosphoethanolamine [extracellular]
   Genes: Atp11a or Atp11c

1610. Transport of 1-Palmitoylglycerophosphoethanolamine, Vescicular
   1-Palmitoylglycerophosphoethanolamine [extracellular] -> 1-Palmitoylglycerophosphoethanolamine [cytoplasm]

1611. Transport of 1-Oleoylglycerophosphoethanolamine (Delta 9)
   H2O [cytoplasm] + ATP [cytoplasm] + 1-Oleoylglycerophosphoethanolamine (Delta 9) [cytoplasm] -> ADP [cytoplasm] + H+ [cytoplasm] + Orthophosphate [cytoplasm] + 1-Oleoylglycerophosphoethanolamine (Delta 9) [extracellular]
   Genes: Atp11a or Atp11c

1612. Transport of 1-Oleoylglycerophosphoethanolamine (Delta 9), Vescicular
   1-Oleoylglycerophosphoethanolamine (Delta 9) [extracellular] -> 1-Oleoylglycerophosphoethanolamine (Delta 9) [cytoplasm]

1613. Transport of 1-Palmitoylglycerophosphocholine
   H2O [cytoplasm] + ATP [cytoplasm] + 1-Palmitoylglycerophosphocholine [cytoplasm] -> ADP [cytoplasm] + H+ [cytoplasm] + Orthophosphate [cytoplasm] + 1-Palmitoylglycerophosphocholine [extracellular]
   Genes: Abcb4 or Abca1 or Atp8b1 or Atp8b2 or Atp10a

1614. Transport of 1-Palmitoylglycerophosphocholine, Vescicular
   1-Palmitoylglycerophosphocholine [extracellular] -> 1-Palmitoylglycerophosphocholine [cytoplasm]

1615. Transport of 1-Stearoylglycerophosphoethanolamine
   H2O [cytoplasm] + ATP [cytoplasm] + 1-Stearoylglycerophosphoethanolamine [cytoplasm] -> ADP [cytoplasm] + H+ [cytoplasm] + Orthophosphate [cytoplasm] + 1-Stearoylglycerophosphoethanolamine [extracellular]
   Genes: Atp11a or Atp11c

1616. Transport of 1-Stearoylglycerophosphoethanolamine, Vescicular
   1-Stearoylglycerophosphoethanolamine [extracellular] -> 1-Stearoylglycerophosphoethanolamine [cytoplasm]

1617. Transport by OATP1B Carriers into Extracellular Space
   Bicarbonate [cytoplasm] + Coproporphyrin I [extracellular] -> Bicarbonate [extracellular] + Coproporphyrin I [cytoplasm]
   Genes: Slco2b1 or Slco1b2

1618. Passive Diffusion into Extracellular Space
   Coproporphyrin I [cytoplasm] -> Coproporphyrin I [extracellular]

1619. Transport by OATP1B Carriers into Extracellular Space
   Bicarbonate [cytoplasm] + Coproporphyrin Iii [extracellular] -> Bicarbonate [extracellular] + Coproporphyrin Iii [cytoplasm]
   Genes: Slco2b1 or Slco1b2

1620. Transport by Atb Binding Cassette Transporter ABCc2 into Extracellular Space
   H2O [cytoplasm] + ATP [cytoplasm] + Coproporphyrin Iii [cytoplasm] -> ADP [cytoplasm] + H+ [cytoplasm] + Orthophosphate [cytoplasm] + Coproporphyrin Iii [extracellular]
   Genes: Abcc2 or Abcb6

1621. Passive Diffusion into Extracellular Space
   Coproporphyrin Iii [cytoplasm] -> Coproporphyrin Iii [extracellular]

1622. Uptake via Octn2 Transporter into Extracellular Space
   Sodium [extracellular] + Trans-Hexadec-2-Enoyl Carnitine [extracellular] -> Sodium [cytoplasm] + Trans-Hexadec-2-Enoyl Carnitine [cytoplasm]
   Genes: Slc22a5 or Slc1a5

1623. Passive Diffusion into Extracellular Space
   Trans-Hexadec-2-Enoyl Carnitine [cytoplasm] <-> Trans-Hexadec-2-Enoyl Carnitine [extracellular]

1624. HMR 0191
   Tridecanoic Acid [extracellular] -> Tridecanoic Acid [cytoplasm]
   Genes: Slc27a6 or Fabp3 or Slc27a1 or Cd36 or Slc27a3 or Fabp2 or Fabp1 or Fabp7 or Fabp5 or Slc27a4 or Fabp6 or Fabp4 or Fabp12 or Fabp9

1625. HMR 0194
   H2O [cytoplasm] + ATP [cytoplasm] + Tridecanoic Acid [cytoplasm] -> ADP [cytoplasm] + H+ [cytoplasm] + Orthophosphate [cytoplasm] + Tridecanoic Acid [extracellular]
   Genes: Abca1

1626. HMR 0203
   7Z-Tetradecenoic Acid [extracellular] -> 7Z-Tetradecenoic Acid [cytoplasm]
   Genes: Slc27a6 or Fabp3 or Slc27a1 or Cd36 or Slc27a3 or Fabp2 or Fabp1 or Fabp7 or Fabp5 or Slc27a4 or Fabp6 or Fabp4 or Fabp12 or Fabp9

1627. HMR 0207
   H2O [cytoplasm] + ATP [cytoplasm] + 7Z-Tetradecenoic Acid [cytoplasm] -> ADP [cytoplasm] + H+ [cytoplasm] + Orthophosphate [cytoplasm] + 7Z-Tetradecenoic Acid [extracellular]
   Genes: Abca1

1628. HMR 0208
   5Z-Tetradecenoic Acid [extracellular] -> 5Z-Tetradecenoic Acid [cytoplasm]
   Genes: Slc27a6 or Fabp3 or Slc27a1 or Cd36 or Slc27a3 or Fabp2 or Fabp1 or Fabp7 or Fabp5 or Slc27a4 or Fabp6 or Fabp4 or Fabp12 or Fabp9

1629. HMR 0211
   H2O [cytoplasm] + ATP [cytoplasm] + 5Z-Tetradecenoic Acid [cytoplasm] -> ADP [cytoplasm] + H+ [cytoplasm] + Orthophosphate [cytoplasm] + 5Z-Tetradecenoic Acid [extracellular]
   Genes: Abca1

1630. HMR 0232
   7Z-Hexadecenoic Acid [extracellular] -> 7Z-Hexadecenoic Acid [cytoplasm]
   Genes: Slc27a6 or Fabp3 or Slc27a1 or Cd36 or Slc27a3 or Fabp2 or Fabp1 or Fabp7 or Fabp5 or Slc27a4 or Fabp6 or Fabp4 or Fabp12 or Fabp9

1631. HMR 0235
   H2O [cytoplasm] + ATP [cytoplasm] + 7Z-Hexadecenoic Acid [cytoplasm] -> ADP [cytoplasm] + H+ [cytoplasm] + Orthophosphate [cytoplasm] + 7Z-Hexadecenoic Acid [extracellular]
   Genes: Abca1

1632. HMR 0240
   10Z-Heptadecenoic Acid [extracellular] -> 10Z-Heptadecenoic Acid [cytoplasm]
   Genes: Slc27a6 or Fabp3 or Slc27a1 or Cd36 or Slc27a3 or Fabp2 or Fabp1 or Fabp7 or Fabp5 or Slc27a4 or Fabp6 or Fabp4 or Fabp12 or Fabp9

1633. HMR 0243
   H2O [cytoplasm] + ATP [cytoplasm] + 10Z-Heptadecenoic Acid [cytoplasm] -> ADP [cytoplasm] + H+ [cytoplasm] + Orthophosphate [cytoplasm] + 10Z-Heptadecenoic Acid [extracellular]
   Genes: Abca1

1634. HMR 0244
   9Z-Heptadecenoic Acid [extracellular] -> 9Z-Heptadecenoic Acid [cytoplasm]
   Genes: Slc27a6 or Fabp3 or Slc27a1 or Cd36 or Slc27a3 or Fabp2 or Fabp1 or Fabp7 or Fabp5 or Slc27a4 or Fabp6 or Fabp4 or Fabp12 or Fabp9

1635. HMR 0247
   H2O [cytoplasm] + ATP [cytoplasm] + 9Z-Heptadecenoic Acid [cytoplasm] -> ADP [cytoplasm] + H+ [cytoplasm] + Orthophosphate [cytoplasm] + 9Z-Heptadecenoic Acid [extracellular]
   Genes: Abca1

1636. HMR 0254
   13Z-Octadecenoic Acid [extracellular] -> 13Z-Octadecenoic Acid [cytoplasm]
   Genes: Slc27a6 or Fabp3 or Slc27a1 or Cd36 or Slc27a3 or Fabp2 or Fabp1 or Fabp7 or Fabp5 or Slc27a4 or Fabp6 or Fabp4 or Fabp12 or Fabp9

1637. HMR 0257
   H2O [cytoplasm] + ATP [cytoplasm] + 13Z-Octadecenoic Acid [cytoplasm] -> ADP [cytoplasm] + H+ [cytoplasm] + Orthophosphate [cytoplasm] + 13Z-Octadecenoic Acid [extracellular]
   Genes: Abca1

1638. HMR 0270
   7Z-Octadecenoic Acid [extracellular] -> 7Z-Octadecenoic Acid [cytoplasm]
   Genes: Slc27a6 or Fabp3 or Slc27a1 or Cd36 or Slc27a3 or Fabp2 or Fabp1 or Fabp7 or Fabp5 or Slc27a4 or Fabp6 or Fabp4 or Fabp12 or Fabp9

1639. HMR 0273
   H2O [cytoplasm] + ATP [cytoplasm] + 7Z-Octadecenoic Acid [cytoplasm] -> ADP [cytoplasm] + H+ [cytoplasm] + Orthophosphate [cytoplasm] + 7Z-Octadecenoic Acid [extracellular]
   Genes: Abca1

1640. HMR 0278
   Nonadecanoic Acid [extracellular] -> Nonadecanoic Acid [cytoplasm]
   Genes: Slc27a6 or Fabp3 or Slc27a1 or Cd36 or Slc27a3 or Fabp2 or Fabp1 or Fabp7 or Fabp5 or Slc27a4 or Fabp6 or Fabp4 or Fabp12 or Fabp9

1641. HMR 0281
   H2O [cytoplasm] + ATP [cytoplasm] + Nonadecanoic Acid [cytoplasm] -> ADP [cytoplasm] + H+ [cytoplasm] + Orthophosphate [cytoplasm] + Nonadecanoic Acid [extracellular]
   Genes: Abca1

1642. HMR 0288
   13Z-Eicosenoic Acid [extracellular] -> 13Z-Eicosenoic Acid [cytoplasm]
   Genes: Slc27a6 or Fabp3 or Slc27a1 or Cd36 or Slc27a3 or Fabp2 or Fabp1 or Fabp7 or Fabp5 or Slc27a4 or Fabp6 or Fabp4 or Fabp12 or Fabp9

1643. HMR 0291
   H2O [cytoplasm] + ATP [cytoplasm] + 13Z-Eicosenoic Acid [cytoplasm] -> ADP [cytoplasm] + H+ [cytoplasm] + Orthophosphate [cytoplasm] + 13Z-Eicosenoic Acid [extracellular]
   Genes: Abca1

1644. HMR 0296
   9Z-Eicosenoic Acid [extracellular] -> 9Z-Eicosenoic Acid [cytoplasm]
   Genes: Slc27a6 or Fabp3 or Slc27a1 or Cd36 or Slc27a3 or Fabp2 or Fabp1 or Fabp7 or Fabp5 or Slc27a4 or Fabp6 or Fabp4 or Fabp12 or Fabp9

1645. HMR 0299
   H2O [cytoplasm] + ATP [cytoplasm] + 9Z-Eicosenoic Acid [cytoplasm] -> ADP [cytoplasm] + H+ [cytoplasm] + Orthophosphate [cytoplasm] + 9Z-Eicosenoic Acid [extracellular]
   Genes: Abca1

1646. HMR 0300
   8Z,11Z-Eicosadienoic Acid [extracellular] -> 8Z,11Z-Eicosadienoic Acid [cytoplasm]
   Genes: Slc27a6 or Fabp3 or Slc27a1 or Cd36 or Slc27a3 or Fabp2 or Fabp1 or Fabp7 or Fabp5 or Slc27a4 or Fabp6 or Fabp4 or Fabp12 or Fabp9

1647. HMR 0303
   H2O [cytoplasm] + ATP [cytoplasm] + 8Z,11Z-Eicosadienoic Acid [cytoplasm] -> ADP [cytoplasm] + H+ [cytoplasm] + Orthophosphate [cytoplasm] + 8Z,11Z-Eicosadienoic Acid [extracellular]
   Genes: Abca1

1648. HMR 0304
   5Z,8Z,11Z-Eicosatrienoic Acid [extracellular] -> 5Z,8Z,11Z-Eicosatrienoic Acid [cytoplasm]
   Genes: Slc27a6 or Fabp3 or Slc27a1 or Cd36 or Slc27a3 or Fabp2 or Fabp1 or Fabp7 or Fabp5 or Slc27a4 or Fabp6 or Fabp4 or Fabp12 or Fabp9

1649. HMR 0307
   H2O [cytoplasm] + ATP [cytoplasm] + 5Z,8Z,11Z-Eicosatrienoic Acid [cytoplasm] -> ADP [cytoplasm] + H+ [cytoplasm] + Orthophosphate [cytoplasm] + 5Z,8Z,11Z-Eicosatrienoic Acid [extracellular]
   Genes: Abca1

1650. HMR 0308
   Heneicosanoic Acid [extracellular] -> Heneicosanoic Acid [cytoplasm]
   Genes: Slc27a6 or Fabp3 or Slc27a1 or Cd36 or Slc27a3 or Fabp2 or Fabp1 or Fabp7 or Fabp5 or Slc27a4 or Fabp6 or Fabp4 or Fabp12 or Fabp9

1651. HMR 0311
   H2O [cytoplasm] + ATP [cytoplasm] + Heneicosanoic Acid [cytoplasm] -> ADP [cytoplasm] + H+ [cytoplasm] + Orthophosphate [cytoplasm] + Heneicosanoic Acid [extracellular]
   Genes: Abca1

1652. HMR 0322
   11Z-Docosenoic Acid [extracellular] -> 11Z-Docosenoic Acid [cytoplasm]
   Genes: Slc27a6 or Fabp3 or Slc27a1 or Cd36 or Slc27a3 or Fabp2 or Fabp1 or Fabp7 or Fabp5 or Slc27a4 or Fabp6 or Fabp4 or Fabp12 or Fabp9

1653. HMR 0325
   H2O [cytoplasm] + ATP [cytoplasm] + 11Z-Docosenoic Acid [cytoplasm] -> ADP [cytoplasm] + H+ [cytoplasm] + Orthophosphate [cytoplasm] + 11Z-Docosenoic Acid [extracellular]
   Genes: Abca1

1654. HMR 0326
   Tricosanoic Acid [extracellular] -> Tricosanoic Acid [cytoplasm]
   Genes: Slc27a6 or Fabp3 or Slc27a1 or Cd36 or Slc27a3 or Fabp2 or Fabp1 or Fabp7 or Fabp5 or Slc27a4 or Fabp6 or Fabp4 or Fabp12 or Fabp9

1655. HMR 0329
   H2O [cytoplasm] + ATP [cytoplasm] + Tricosanoic Acid [cytoplasm] -> ADP [cytoplasm] + H+ [cytoplasm] + Orthophosphate [cytoplasm] + Tricosanoic Acid [extracellular]
   Genes: Abca1

1656. HMR 0344
   17Z-Hexacosenoic Acid [extracellular] -> 17Z-Hexacosenoic Acid [cytoplasm]
   Genes: Slc27a6 or Fabp3 or Slc27a1 or Cd36 or Slc27a3 or Fabp2 or Fabp1 or Fabp7 or Fabp5 or Slc27a4 or Fabp6 or Fabp4 or Fabp12 or Fabp9

1657. HMR 0347
   H2O [cytoplasm] + ATP [cytoplasm] + 17Z-Hexacosenoic Acid [cytoplasm] -> ADP [cytoplasm] + H+ [cytoplasm] + Orthophosphate [cytoplasm] + 17Z-Hexacosenoic Acid [extracellular]
   Genes: Abca1

1658. HMR 0380
   11Z,14Z,17Z-Eicosatrienoic Acid [extracellular] -> 11Z,14Z,17Z-Eicosatrienoic Acid [cytoplasm]
   Genes: Slc27a6 or Fabp3 or Slc27a1 or Cd36 or Slc27a3 or Fabp2 or Fabp1 or Fabp7 or Fabp5 or Slc27a4 or Fabp6 or Fabp4 or Fabp12 or Fabp9

1659. HMR 0383
   H2O [cytoplasm] + ATP [cytoplasm] + 11Z,14Z,17Z-Eicosatrienoic Acid [cytoplasm] -> ADP [cytoplasm] + H+ [cytoplasm] + Orthophosphate [cytoplasm] + 11Z,14Z,17Z-Eicosatrienoic Acid [extracellular]
   Genes: Abca1

1660. HMR 0384
   13Z,16Z,19Z-Docosatrienoic Acid [extracellular] -> 13Z,16Z,19Z-Docosatrienoic Acid [cytoplasm]
   Genes: Slc27a6 or Fabp3 or Slc27a1 or Cd36 or Slc27a3 or Fabp2 or Fabp1 or Fabp7 or Fabp5 or Slc27a4 or Fabp6 or Fabp4 or Fabp12 or Fabp9

1661. HMR 0387
   H2O [cytoplasm] + ATP [cytoplasm] + 13Z,16Z,19Z-Docosatrienoic Acid [cytoplasm] -> ADP [cytoplasm] + H+ [cytoplasm] + Orthophosphate [cytoplasm] + 13Z,16Z,19Z-Docosatrienoic Acid [extracellular]
   Genes: Abca1

1662. HMR 0388
   10Z,13Z,16Z,19Z-Docosatetraenoic Acid [extracellular] -> 10Z,13Z,16Z,19Z-Docosatetraenoic Acid [cytoplasm]
   Genes: Slc27a6 or Fabp3 or Slc27a1 or Cd36 or Slc27a3 or Fabp2 or Fabp1 or Fabp7 or Fabp5 or Slc27a4 or Fabp6 or Fabp4 or Fabp12 or Fabp9

1663. HMR 0391
   H2O [cytoplasm] + ATP [cytoplasm] + 10Z,13Z,16Z,19Z-Docosatetraenoic Acid [cytoplasm] -> ADP [cytoplasm] + H+ [cytoplasm] + Orthophosphate [cytoplasm] + 10Z,13Z,16Z,19Z-Docosatetraenoic Acid [extracellular]
   Genes: Abca1

1664. HMR 0392
   12Z,15Z,18Z,21Z-Tetracosatetraenoic Acid [extracellular] -> 12Z,15Z,18Z,21Z-Tetracosatetraenoic Acid [cytoplasm]
   Genes: Slc27a6 or Fabp3 or Slc27a1 or Cd36 or Slc27a3 or Fabp2 or Fabp1 or Fabp7 or Fabp5 or Slc27a4 or Fabp6 or Fabp4 or Fabp12 or Fabp9

1665. HMR 0395
   H2O [cytoplasm] + ATP [cytoplasm] + 12Z,15Z,18Z,21Z-Tetracosatetraenoic Acid [cytoplasm] -> ADP [cytoplasm] + H+ [cytoplasm] + Orthophosphate [cytoplasm] + 12Z,15Z,18Z,21Z-Tetracosatetraenoic Acid [extracellular]
   Genes: Abca1

1666. HMR 0428
   11Z,14Z-Eicosadienoic Acid [extracellular] -> 11Z,14Z-Eicosadienoic Acid [cytoplasm]
   Genes: Slc27a6 or Fabp3 or Slc27a1 or Cd36 or Slc27a3 or Fabp2 or Fabp1 or Fabp7 or Fabp5 or Slc27a4 or Fabp6 or Fabp4 or Fabp12 or Fabp9

1667. HMR 0431
   H2O [cytoplasm] + ATP [cytoplasm] + 11Z,14Z-Eicosadienoic Acid [cytoplasm] -> ADP [cytoplasm] + H+ [cytoplasm] + Orthophosphate [cytoplasm] + 11Z,14Z-Eicosadienoic Acid [extracellular]
   Genes: Abca1

1668. HMR 0432
   13Z,16Z-Docosadienoic Acid [extracellular] -> 13Z,16Z-Docosadienoic Acid [cytoplasm]
   Genes: Slc27a6 or Fabp3 or Slc27a1 or Cd36 or Slc27a3 or Fabp2 or Fabp1 or Fabp7 or Fabp5 or Slc27a4 or Fabp6 or Fabp4 or Fabp12 or Fabp9

1669. HMR 0435
   H2O [cytoplasm] + ATP [cytoplasm] + 13Z,16Z-Docosadienoic Acid [cytoplasm] -> ADP [cytoplasm] + H+ [cytoplasm] + Orthophosphate [cytoplasm] + 13Z,16Z-Docosadienoic Acid [extracellular]
   Genes: Abca1

1670. HMR 0436
   10Z,13Z,16Z-Docosatriynoic Acid [extracellular] -> 10Z,13Z,16Z-Docosatriynoic Acid [cytoplasm]
   Genes: Slc27a6 or Fabp3 or Slc27a1 or Cd36 or Slc27a3 or Fabp2 or Fabp1 or Fabp7 or Fabp5 or Slc27a4 or Fabp6 or Fabp4 or Fabp12 or Fabp9

1671. HMR 0439
   H2O [cytoplasm] + ATP [cytoplasm] + 10Z,13Z,16Z-Docosatriynoic Acid [cytoplasm] -> ADP [cytoplasm] + H+ [cytoplasm] + Orthophosphate [cytoplasm] + 10Z,13Z,16Z-Docosatriynoic Acid [extracellular]
   Genes: Abca1

1672. HMR 9581
   Guanidine [cytoplasm] <-> Guanidine [extracellular]
   Genes: Slc22a3 or Slc22a1

1673. HMR 9582
   H+ [extracellular] + Guanidine [extracellular] -> H+ [cytoplasm] + Guanidine [cytoplasm]
   Genes: Slc47a1 or Slc47a2

1674. HMR 9583
   Metformin [cytoplasm] <-> Metformin [extracellular]
   Genes: Slc22a2 or Slc22a1

1675. HMR 9584
   H+ [extracellular] + Metformin [extracellular] -> H+ [cytoplasm] + Metformin [cytoplasm]
   Genes: Slc47a1 or Slc47a2

Boundary reactions, extracellular, both ways: 5Alpha-Cholest-7-En-3Beta-Ol.

Subsystem: Transport, extracellular